BF_LR (itsamit/BovineGut), a genome-scale metabolic model of an organism or community that the file does not name: subsystems with one or two reactions
The model file names no subsystems; reactions are grouped by the subsystem or pathway that their identifiers have in BiGG, VMH, KEGG or MetaCyc, so a group may be only a fragment of its pathway.

1. Propane 1 2 diol NAD plus oxidoreductase, EC 1.1.1.77
   NAD + (R)-1,2-Propanediol <-> NADH + D-Lactaldehyde + H+  (c0bf)
   Genes: fig|6666666.1032887.peg.518
Subsystem: methylglyoxal degradation VI

1. S ribosylhomocysteine lyase, EC 4.4.1.21
   S-Ribosylhomocysteine -> Homocysteine + 4-5-dihydroxy-2-3-pentanedione  (c0bf)
   Genes: fig|6666666.1032887.peg.2556
2. S ribosylhomocysteine lyase, EC 4.4.1.21
   S-Ribosylhomocysteine -> Homocysteine + 4-5-dihydroxy-2-3-pentanedione  (c0lr)
   Genes: fig|6666666.1104740.peg.2068
Subsystem: S-adenosyl-L-methionine cycle I

1. Guanosine aminohydrolase, EC 3.5.4.15
   Guanosine + H2O + H+ <-> NH3 + Xanthosine  (c0bf)
   Genes: fig|6666666.1032887.peg.2289
2. Guanosine aminohydrolase, EC 3.5.4.15
   Guanosine + H2O + H+ <-> NH3 + Xanthosine  (c0lr)
   Genes: fig|6666666.1104740.peg.2017
Subsystem: superpathway of purines degradation in plants

1. D arabinose 5 phosphate aldose ketose isomerase, EC 5.3.1.13
   D-Arabinose5-phosphate <-> D-Ribulose5-phosphate  (c0bf)
   Genes: fig|6666666.1032887.peg.763
Subsystem: superpathway of (Kdo)2-lipid A biosynthesis

1. 2-Hydroxy-6-oxo-octa-2,4-dienoate acylhydrolase, EC 3.7.1.-
   2-Hydroxy-6-oxo-octa-2,4-dienoate + H2O <-> Propionate + Oxopent-4-enoate + H+  (c0bf)
   Genes: fig|6666666.1032887.peg.2174
Subsystem: Ethylbenzene degradation

1. diphosphate phosphohydrolase, EC 3.6.1.1
   H2O + PPi -> 2 Phosphate + H+  (c0bf)
   Genes: fig|6666666.1032887.peg.384
2. diphosphate phosphohydrolase, EC 3.6.1.1
   H2O + PPi <-> 2 Phosphate + H+  (c0lr)
   Genes: fig|6666666.1104740.peg.1315
Subsystem: (aminomethyl)phosphonate degradation

1. ATP selenate adenylyltransferase, EC 2.7.7.4
   Selenate + ATP <-> Adenylylselenate + PPi + H+  (c0bf)
   Genes: fig|6666666.1032887.peg.1394
Subsystem: Selenocompound metabolism

1. dTDP 3 dimethylamino 3 4 6 trideoxy alpha D glucopyranose 10 deoxymethynolide 3 dimethylamino 4 6 dideoxy alpha D glucosyltransferase, EC 2.4.1.277
   dTDP-D-desosamine + 10-Deoxymethynolide <-> dTDP + YC-17  (c0bf)
   Genes: fig|6666666.1032887.peg.3022
2. dTDP 3 dimethylamino 3 4 6 trideoxy alpha D glucopyranose narbonolide 3 dimethylamino 4 6 dideoxy alpha D glucosyltransferase, EC 2.4.1.277
   Narbonolide + dTDP-D-desosamine <-> Narbomycin + dTDP  (c0bf)
   Genes: fig|6666666.1032887.peg.3022
Subsystem: Biosynthesis of 12-, 14- and 16-membered macrolides

1. CTP:ethanolamine-phosphate cytidylyltransferase, EC 2.7.7.14
   Ciliatine + CTP <-> CMPciliatine + PPi + H+  (c0bf)
   Genes: fig|6666666.1032887.peg.2305
2. CTP:ethanolamine-phosphate cytidylyltransferase, EC 2.7.7.14
   Ciliatine + CTP <-> CMPciliatine + PPi + H+  (c0lr)
   Genes: fig|6666666.1104740.peg.1073
Subsystem: Phosphonate and phosphinate metabolism

1. 2-deoxy-D-gluconate 3-dehydrogenase, EC 1.1.1.125
   2-Deoxy-D-gluconate + NAD <-> 3-Dehydro-2-deoxy-D-gluconate + NADH + H+  (c0bf)
   Genes: fig|6666666.1032887.peg.762
Subsystem: 2-deoxy-D-glucose 6-phosphate degradation

1. N D 1 carboxyethyl beta alanine NAD plus oxidoreductase beta alanine forming, EC 1.5.1.26
   beta-Alanopine + H2O + NAD <-> NADH + Pyruvate + H+ + beta-Alanine  (c0bf)
   Genes: fig|6666666.1032887.peg.3035
2. N D 1 carboxyethyl beta alanine NAD plus oxidoreductase beta alanine forming, EC 1.5.1.26
   beta-Alanopine + H2O + NAD <-> NADH + Pyruvate + H+ + beta-Alanine  (c0lr)
   Genes: fig|6666666.1104740.peg.1174
Subsystem: pyruvate fermentation to opines

1. UDP N acetyl D mannosamine N acetyl beta D glucosaminyldiphosphoundecaprenol beta 1 4 N acetylmannosaminyltransferase, EC 2.4.1.187
   UDP-N-acetyl-D-mannosamine + Undecaprenyl diphospho N-acetyl-glucosamine <-> N-Acetyl-beta-D-mannosaminyl-1,4-N-acetyl-D- glucosaminyldiphosphoundecaprenol + UDP  (c0bf)
   Genes: fig|6666666.1032887.peg.2951
2. UDP N acetyl D mannosamine N acetyl beta D glucosaminyldiphosphoundecaprenol beta 1 4 N acetylmannosaminyltransferase, EC 2.4.1.187
   UDP-N-acetyl-D-mannosamine + Undecaprenyl diphospho N-acetyl-glucosamine <-> N-Acetyl-beta-D-mannosaminyl-1,4-N-acetyl-D- glucosaminyldiphosphoundecaprenol + UDP  (c0lr)
   Genes: fig|6666666.1104740.peg.486
Subsystem: poly(ribitol phosphate) wall teichoic acid biosynthesis I (B. subtilis)

1. sucrose sucrose 1 beta D fructosyltransferase, EC 2.4.1.99
   2 Sucrose <-> 1F-beta-D-Fructosylsucrose + D-Glucose  (c0bf)
   Genes: fig|6666666.1032887.peg.435
2. sucrose sucrose 1 beta D fructosyltransferase, EC 2.4.1.99
   2 Sucrose <-> 1F-beta-D-Fructosylsucrose + D-Glucose  (c0lr)
   Genes: fig|6666666.1104740.peg.1708
Subsystem: fructan biosynthesis

1. ATP 3 dephospho CoA 5 triphosphoribosyltransferase, EC 2.4.2.52, 2.7.8.25
   ATP + Dephospho-CoA <-> 2'-(5''-triphosphoribosyl)-3'-dephospho-CoA + Adenine  (c0bf)
   Genes: fig|6666666.1032887.peg.1417
2. ATP 3 dephospho CoA 5 triphosphoribosyltransferase, EC 2.4.2.52, 2.7.8.25
   ATP + Dephospho-CoA <-> 2'-(5''-triphosphoribosyl)-3'-dephospho-CoA + Adenine  (c0lr)
   Genes: fig|6666666.1104740.peg.1407
Subsystem: citrate lyase activation

1. rxn03762, EC 2.5.1.66
   L-Arginine + Glyceraldehyde3-phosphate <-> L-N2-(2-Carboxyethyl)arginine + Phosphate + H+  (c0bf)
   Genes: fig|6666666.1032887.peg.1921
2. rxn03762, EC 2.5.1.66
   L-Arginine + Glyceraldehyde3-phosphate <-> L-N2-(2-Carboxyethyl)arginine + Phosphate + H+  (c0lr)
   Genes: fig|6666666.1104740.peg.248 or fig|6666666.1104740.peg.1210
Subsystem: Clavulanic acid biosynthesis

1. (S)-3-Hydroxybutanoyl-CoA:NADP+ oxidoreductase, EC 1.1.1.157, 1.1.1.36
   3-Hydroxybutanoyl-CoA + NADP <-> NADPH + 2 H+ + Acetoacetyl-CoA  (c0bf)
   Genes: fig|6666666.1032887.peg.3544
Subsystem: acetyl-CoA fermentation to butanoate II

1. Glutathione: 15-HPETE oxidoreductase, EC 1.11.1.9
   2 GSH + 15(S)-HPETE <-> Oxidized glutathione + 15(S)-HETE + H2O  (c0bf)
   Genes: fig|6666666.1032887.peg.3224
2. Glutathione: 5-HPETE oxidoreductase, EC 1.11.1.9
   5(S)-HPETE + 2 GSH <-> 5-HETE + H2O + Oxidized glutathione  (c0bf)
   Genes: fig|6666666.1032887.peg.3224
Subsystem: Arachidonic acid metabolism

1. UDP galactose:undecaprenyl-phosphate galactose phosphotransferase, EC 2.7.8.6
   UDP-galactose + Undecaprenylphosphate <-> alpha-D-Galactosyl-diphosphoundecaprenol + UMP  (c0bf)
   Genes: fig|6666666.1032887.peg.1344 or fig|6666666.1032887.peg.2063 or fig|6666666.1032887.peg.2962
2. UDP galactose:undecaprenyl-phosphate galactose phosphotransferase, EC 2.7.8.6
   UDP-galactose + Undecaprenylphosphate <-> alpha-D-Galactosyl-diphosphoundecaprenol + UMP  (c0lr)
   Genes: fig|6666666.1104740.peg.1378
Subsystem: succinoglycan biosynthesis

1. S Adenosyl L methionine 16 methoxy 2 3 dihydro 3 hydroxytabersonine N methyltransferase, EC 2.1.1.99
   16-Methoxy-2,3-dihydro-3-hydroxytabersonine + S-Adenosyl-L-methionine <-> Deacetoxyvindoline + S-Adenosyl-homocysteine + H+  (c0bf)
   Genes: fig|6666666.1032887.peg.836
Subsystem: Indole alkaloid biosynthesis

1. rxn06905, EC 3.7.1.-
   6-Oxo-2-hydroxy-7-(4'-chlorophenyl)-3,8,8-trichloroocta-2E,4E,7E- trienoate + H2O <-> 2-(4'-Chlorophenyl)-3,3-dichloropropenoate + 2-Hydroxy-3-chloropenta-2,4-dienoate + H+  (c0bf)
   Genes: fig|6666666.1032887.peg.2174
Subsystem: DDT degradation

1. beta-D-Glucosyl-2-coumarinate glucohydrolase, EC 3.2.1.21
   beta-D-Glucosyl-2-coumarinate + H2O <-> 2-Coumarinate + D-Glucose  (c0bf)
   Genes: fig|6666666.1032887.peg.3240
Subsystem: Phenylpropanoid biosynthesis

1. Farnesyl diphosphate Isopentenyl diphosphate farnesyl cistransferase, EC 2.5.1.-
   Isopentenyldiphosphate + Farnesyldiphosphate -> trans,trans,cis-Geranylgeranyl diphosphate + PPi + H+  (c0bf)
   Genes: fig|6666666.1032887.peg.3337
2. Farnesyl diphosphate Isopentenyl diphosphate farnesyl cistransferase, EC 2.5.1.-
   Farnesyldiphosphate + Isopentenyldiphosphate -> trans,trans,cis-Geranylgeranyl diphosphate + PPi + H+  (c0lr)
   Genes: fig|6666666.1104740.peg.1239
Subsystem: rubber biosynthesis

1. dimethylallyl-diphosphate:leachianone-G 2''-dimethylallyltransferase, EC 2.5.1.71
   Leachianone G + DMAPP <-> Sophoraflavanone G + PPi + H+  (c0bf)
   Genes: fig|6666666.1032887.peg.1100
2. dimethylallyl-diphosphate:leachianone-G 2''-dimethylallyltransferase, EC 2.5.1.71
   Leachianone G + DMAPP <-> Sophoraflavanone G + PPi + H+  (c0lr)
   Genes: fig|6666666.1104740.peg.2206
Subsystem: sophoraflavanone G biosynthesis

1. dTDP-4-oxo-2,6-dideoxy-D-glucose 3,5-epimerase, EC 5.1.3.-
   dTDP-4-oxo-2,6-dideoxy-D-glucose <-> dTDP-4-oxo-2,6-dideoxy-L-mannose  (c0bf)
   Genes: fig|6666666.1032887.peg.2914
Subsystem: Polyketide sugar unit biosynthesis

1. acetyl-CoA:pseudotropine O-acetyltransferase, EC 2.3.1.186
   Pseudotropine + Acetyl-CoA <-> Acetylpseudotropine + CoA  (c0bf)
   Genes: fig|6666666.1032887.peg.2594
2. Putrescine:putrescine 4-aminobutyltransferase (ammonia-forming), EC 2.5.1.44
   2 Putrescine <-> Homospermidine + NH3  (c0lr)
Subsystem: Tropane, piperidine and pyridine alkaloid biosynthesis

1. galactitol-1-phosphate:NAD+ oxidoreductase, EC 1.1.1.251
   NAD + Galactitol 1-phosphate <-> L-Tagatose 6-phosphate + NADH  (c0bf)
   Genes: fig|6666666.1032887.peg.1817
Subsystem: galactitol degradation

1. CTP:N-methylethanolamine-phosphate cytidylyltransferase, EC 2.7.7.57
   N-Methylethanolamine phosphate + CTP <-> CDP-N-methylethanolamine + PPi  (c0bf)
   Genes: fig|6666666.1032887.peg.1892
Subsystem: superpathway of phospholipid biosynthesis II (plants)

1. F1 ATPase, EC 3.6.3.14, 7.1.2.2
   ADP [c0bf] + Phosphate [c0bf] + 4 H+ [extracellular space] <-> H2O [c0bf] + ATP [c0bf] + 3 H+ [c0bf]
   Genes: unknown genes and (fig|6666666.1032887.peg.3634 or fig|6666666.1032887.peg.3278) and unknown gene and (fig|6666666.1032887.peg.3277) and (fig|6666666.1032887.peg.3632 or fig|6666666.1032887.peg.3280) and (fig|6666666.1032887.peg.3631 or fig|6666666.1032887.peg.3281) and unknown gene and (fig|6666666.1032887.peg.3279 or fig|6666666.1032887.peg.3633)
2. F1 ATPase, EC 3.6.3.14, 7.1.2.2
   ADP + Phosphate <-> H2O + ATP + 3 H+  (c0lr)
   Genes: (fig|6666666.1104740.peg.1403) and unknown gene and (fig|6666666.1104740.peg.1402) and (fig|6666666.1104740.peg.1399) and unknown genes and (fig|6666666.1104740.peg.1400) and (fig|6666666.1104740.peg.1401) and unknown gene
Subsystem: ATP biosynthesis

1. 2-Hydroxy-6-oxo-(2'-aminophenyl)-hexa-2,4-dienoate benzoylhydrolase, EC 3.7.1.-, 3.7.1.13
   2-Hydroxy-6-oxo-(2'-aminophenyl)-hexa-2,4-dienoate + H2O <-> H+ + Anthranilate + Oxopent-4-enoate  (c0bf)
   Genes: fig|6666666.1032887.peg.2174
Subsystem: Dioxin degradation

1. Penicillin hydrolase, EC 3.5.2.6
   Penam + H2O <-> Penicilloic acid + H+  (c0bf)
   Genes: fig|6666666.1032887.peg.987 or fig|6666666.1032887.peg.253
Subsystem: Penicillin and cephalosporin biosynthesis

1. Cyclohexylamine:oxygen oxidoreductase (deaminating), EC 1.4.3.12
   Cyclohexanamine + H2O + O2 <-> Cyclohexanone + NH3 + H2O2  (c0bf)
   Genes: fig|6666666.1032887.peg.3538
2. Cyclohexylamine:oxygen oxidoreductase (deaminating), EC 1.4.3.12
   Cyclohexanamine + H2O + O2 <-> Cyclohexanone + NH3 + H2O2  (c0lr)
   Genes: fig|6666666.1104740.peg.754
Subsystem: Caprolactam degradation

1. CTP:3-deoxy-D-manno-octulosonate cytidylyltransferase, EC 2.7.7.38
   KDO + CTP -> CMP-KDO + PPi + H+  (c0bf)
   Genes: fig|6666666.1032887.peg.3338
2. CTP:3-deoxy-D-manno-octulosonate cytidylyltransferase, EC 2.7.7.38
   KDO + CTP -> CMP-KDO + PPi + H+  (c0lr)
   Genes: fig|6666666.1104740.peg.1240
Subsystem: Lipopolysaccharide biosynthesis

1. 2-Hydroxy-6-oxo-7-methylocta-2,4-dienoate acylhydrolase, EC 3.7.1.-
   2-Hydroxy-6-oxo-7-methylocta-2,4-dienoate + H2O <-> Isobutyrate + H+ + Oxopent-4-enoate  (c0bf)
   Genes: fig|6666666.1032887.peg.2174
2. 2-hydroxymuconic semi-aldehyde (m-xylene), EC 3.7.1.-
   Acetate + H+ + Oxopent-4-enoate <-> 2-Hydroxy-6-oxo-hept-2,4-dienoate + H2O  (c0bf)
   Genes: fig|6666666.1032887.peg.2174
Subsystem: Xylene degradation

1. 3-Ketolactose galactohydrolase, EC 3.2.1.23
   3-Ketolactose + H2O <-> 3-Keto-beta-D-galactose + beta-D-Glucose  (c0bf)
   Genes: fig|6666666.1032887.peg.135 or fig|6666666.1032887.peg.2567 or fig|6666666.1032887.peg.405 or fig|6666666.1032887.peg.2198 or fig|6666666.1032887.peg.133 or fig|6666666.1032887.peg.293 or fig|6666666.1032887.peg.1157 or fig|6666666.1032887.peg.257 or fig|6666666.1032887.peg.1166 or fig|6666666.1032887.peg.291 or fig|6666666.1032887.peg.1806 or fig|6666666.1032887.peg.3127 or fig|6666666.1032887.peg.614 or fig|6666666.1032887.peg.905 or fig|6666666.1032887.peg.3295 or fig|6666666.1032887.peg.3066
2. 3-Ketolactose galactohydrolase, EC 3.2.1.23
   3-Ketolactose + H2O <-> 3-Keto-beta-D-galactose + beta-D-Glucose  (c0lr)
   Genes: fig|6666666.1104740.peg.1505
Subsystem: lactose degradation II

1. geranylgeranyl diphosphate isopentenyl diphosphate transtransferase, EC 2.5.1.81
   Isopentenyldiphosphate + Geranylgeranyl diphosphate -> pendp + PPi + H+  (c0bf)
   Genes: fig|6666666.1032887.peg.2249
Subsystem: ophiobolin F biosynthesis

1. Trichloroethanol:NAD+ oxidoreductase, EC 1.1.1.1
   Chloral hydrate + NADH + H+ <-> Trichloroethanol + H2O + NAD  (c0bf)
   Genes: fig|6666666.1032887.peg.578 or fig|6666666.1032887.peg.3597
2. Trichloroethanol:NAD+ oxidoreductase, EC 1.1.1.1
   Chloral hydrate + NADH + H+ <-> Trichloroethanol + H2O + NAD  (c0lr)
   Genes: fig|6666666.1104740.peg.1872 or fig|6666666.1104740.peg.721 or fig|6666666.1104740.peg.1532
Subsystem: Metabolism of xenobiotics by cytochrome P450

1. 2-Isopentenyl-diphosphate:ATP delta2-isopentenyltransferase, EC 2.5.1.-, 2.5.1.112
   ATP + DMAPP <-> Isopentenyl-ATP + PPi + H+  (c0bf)
   Genes: fig|6666666.1032887.peg.1979
2. 2-Isopentenyl-diphosphate:ADP delta2-isopentenyltransferase, EC 2.5.1.-, 2.5.1.112
   ADP + DMAPP <-> Isopentenyl-ADP + PPi + H+  (c0bf)
   Genes: fig|6666666.1032887.peg.1979
Subsystem: Zeatin biosynthesis

1. acyl coenzyme A ligase, EC 6.2.1.3
   ATP + CoA + ocdca -> PPi + AMP + H+ + strcoa  (c0bf)
   Genes: fig|6666666.1032887.peg.3897 or fig|6666666.1032887.peg.417 or fig|6666666.1032887.peg.946 or fig|6666666.1032887.peg.2211 or fig|6666666.1032887.peg.1864 or fig|6666666.1032887.peg.2685 or fig|6666666.1032887.peg.2932
2. acyl coenzyme A ligase, EC 6.2.1.3
   ATP + CoA + Myristic acid -> PPi + AMP + H+ + Myristoyl-CoA  (c0bf)
   Genes: fig|6666666.1032887.peg.2932 or fig|6666666.1032887.peg.2685 or fig|6666666.1032887.peg.1864 or fig|6666666.1032887.peg.2211 or fig|6666666.1032887.peg.946 or fig|6666666.1032887.peg.417 or fig|6666666.1032887.peg.3897
Subsystem: long-chain fatty acid activation

1. rxn04658, EC 1.2.1.-
   N2-Acetyl-L-aminoadipyl-delta-phosphate + NADPH + H+ -> N2-Acetyl-L-aminoadipate semialdehyde + NADP + Phosphate  (c0bf)
   Genes: fig|6666666.1032887.peg.18
2. rxn04658, EC 1.2.1.-
   N2-Acetyl-L-aminoadipyl-delta-phosphate + NADPH + H+ -> N2-Acetyl-L-aminoadipate semialdehyde + NADP + Phosphate  (c0lr)
   Genes: fig|6666666.1104740.peg.1033
Subsystem: L-lysine biosynthesis V

1. 2E 6E farnesyl diphosphate lyase 3E 6E alpha farnesene forming, EC 4.2.3.46
   Farnesyldiphosphate <-> alpha-Farnesene + PPi + H+  (c0bf)
   Genes: fig|6666666.1032887.peg.41
2. 2E 6E farnesyl diphosphate lyase 3E 6E alpha farnesene forming, EC 4.2.3.46
   Farnesyldiphosphate <-> alpha-Farnesene + PPi + H+  (c0lr)
   Genes: fig|6666666.1104740.peg.1744
Subsystem: Sesquiterpenoid and triterpenoid biosynthesis

1. arsenite transporter via uniport
   Arsenite [c0bf] <-> Arsenite [extracellular space]
   Genes: fig|6666666.1032887.peg.453
Subsystem: arsenic detoxification (mammals)

1. ATP:Sedoheptulose 7-phosphate 1-phosphotransferase, EC 2.7.1.11
   ATP + Sedoheptulose7-phosphate <-> ADP + H+ + Sedoheptulose 1,7-bisphosphate  (c0bf)
   Genes: fig|6666666.1032887.peg.3911 or fig|6666666.1032887.peg.3004 or fig|6666666.1032887.peg.1574
2. ATP:Sedoheptulose 7-phosphate 1-phosphotransferase, EC 2.7.1.11
   ATP + Sedoheptulose7-phosphate <-> ADP + H+ + Sedoheptulose 1,7-bisphosphate  (c0lr)
   Genes: fig|6666666.1104740.peg.810 or fig|6666666.1104740.peg.1838 or fig|6666666.1104740.peg.1724
Subsystem: sedoheptulose bisphosphate bypass

1. geranyl-diphosphate diphosphate-lyase [(3R)-linalool-forming], EC 4.2.3.26
   H2O + Geranyldiphosphate <-> Linalool + PPi + H+  (c0bf)
   Genes: fig|6666666.1032887.peg.521 or fig|6666666.1032887.peg.1108
Subsystem: Monoterpenoid biosynthesis

1. S adenosyl L methionine S adenosyl L methionine 3 amino 3 carboxypropyltransferase, EC 2.5.1.43
   3 S-Adenosyl-L-methionine <-> Nicotianamine + 4 H+ + 3 5-Methylthioadenosine  (c0bf)
   Genes: fig|6666666.1032887.peg.3145
2. S adenosyl L methionine S adenosyl L methionine 3 amino 3 carboxypropyltransferase, EC 2.5.1.43
   3 S-Adenosyl-L-methionine <-> Nicotianamine + 4 H+ + 3 5-Methylthioadenosine  (c0lr)
   Genes: fig|6666666.1104740.peg.563
Subsystem: 2'-deoxymugineic acid phytosiderophore biosynthesis

1. 4 methyl 2 oxopentanoate NAD plus oxidoreductase CoA mehtylpropanoylating, EC 1.2.1.25
   NAD + CoA + 4MOP -> CO2 + Isovaleryl-CoA + NADH  (c0bf)
   Genes: unknown gene
2. 4 methyl 2 oxopentanoate NAD plus oxidoreductase CoA mehtylpropanoylating, EC 1.2.1.25
   CoA + NAD + 4MOP -> Isovaleryl-CoA + NADH + CO2  (c0lr)
   Genes: unknown gene
Subsystem: L-leucine degradation I

1. UDP N acetyl D glucosamine undecaprenyl phosphate N acetyl D glucosamine phosphotransferase, EC 2.7.8.33
   Undecaprenylphosphate + UDP-N-acetylglucosamine -> UMP + Undecaprenyl diphospho N-acetyl-glucosamine  (c0bf)
   Genes: unknown gene
2. UDP N acetyl D glucosamine undecaprenyl phosphate N acetyl D glucosamine phosphotransferase, EC 2.7.8.33
   Undecaprenylphosphate + UDP-N-acetylglucosamine -> Undecaprenyl diphospho N-acetyl-glucosamine + UMP  (c0lr)
   Genes: unknown gene
Subsystem: enterobacterial common antigen biosynthesis

1. S 3 methyl 2 oxopentanoate NAD plus 2 oxidoreductase CoA methylbutanoylating, EC 1.2.1.-, 1.2.1.25
   3MOP + NAD + CoA -> NADH + CO2 + 2-Methylbutyryl-CoA  (c0bf)
   Genes: unknown gene
2. S 3 methyl 2 oxopentanoate NAD plus 2 oxidoreductase CoA methylbutanoylating, EC 1.2.1.-, 1.2.1.25
   CoA + 3MOP + NAD -> 2-Methylbutyryl-CoA + NADH + CO2  (c0lr)
   Genes: unknown gene
Subsystem: L-isoleucine degradation I

1. (R)-2,3-Dihydroxy-3-methylbutanoate:NADP+ oxidoreductase (isomerizing), EC 1.1.1.86
   NADP + (2R)-2,3-dihydroxy-3-methylbutanoate <-> (2S)-2-hydroxy-2-methyl-3-oxobutanoate + NADPH + H+  (c0bf)
2. (R)-2,3-Dihydroxy-3-methylbutanoate:NADP+ oxidoreductase (isomerizing), EC 1.1.1.86
   NADP + (2R)-2,3-dihydroxy-3-methylbutanoate <-> (2S)-2-hydroxy-2-methyl-3-oxobutanoate + NADPH + H+  (c0lr)
Subsystem: superpathway of branched chain amino acid biosynthesis

1. fumarate reductase complex (i.e. FRD, involved in anaerobic respiration, repressed in aerobic respiration), EC 1.3.5.1, 1.3.99.1
   Succinate + Ubiquinone-8 <-> Fumarate + Ubiquinol-8  (c0bf)
Subsystem: aerobic respiration I (cytochrome c)

1. Unknown_Rxn, EC 4.2.1.120
   4-Hydroxybutyryl-CoA <-> H2O + Crotonyl-CoA  (c0bf)
Subsystem: 4-aminobutanoate degradation V

1. L-Citrulline N5-carbamoyldihydrolase, EC 3.5.1.20
   Citrulline + H2O + 2 H+ <-> CO2 + NH3 + Ornithine  (c0lr)
   Genes: fig|6666666.1104740.peg.103
Subsystem: L-proline biosynthesis II (from arginine)

1. glycerol transport in/out via diffusion reversible
   Glycerol [c0lr] <-> Glycerol [extracellular space]
   Genes: fig|6666666.1104740.peg.1525 or fig|6666666.1104740.peg.938
Subsystem: glycerol degradation I

1. acetyl CoA acetoacetyl CoA C acetyltransferase thioester hydrolysing carboxymethyl forming, EC 2.3.3.10, 4.1.3.5
   Acetoacetyl-CoA + H2O + Acetyl-CoA -> HMG-CoA + CoA + H+  (c0lr)
   Genes: fig|6666666.1104740.peg.1098
Subsystem: Synthesis and degradation of ketone bodies

1. Phosphoenolpyruvate:glycerone phosphotransferase, EC 2.7.1.121
   Phosphoenolpyruvate + Glycerone <-> Pyruvate + Glycerone-phosphate  (c0lr)
   Genes: fig|6666666.1104740.peg.1526 or fig|6666666.1104740.peg.1526 or fig|6666666.1104740.peg.1527 or fig|6666666.1104740.peg.1528 or fig|6666666.1104740.peg.1529
Subsystem: glycerol degradation V

1. rxn11040, EC 1.1.1.343, 1.1.1.44
   6-Phospho-D-gluconate + NAD <-> NADH + CO2 + D-Ribulose5-phosphate  (c0lr)
   Genes: fig|6666666.1104740.peg.2214
Subsystem: heterolactic fermentation

1. D-lactate dehydrogenase, EC 1.1.-.-, 1.1.2.4, 1.1.5.-
   D-Lactate + Ubiquinone-8 -> Pyruvate + Ubiquinol-8  (c0lr)
   Genes: fig|6666666.1104740.peg.813
Subsystem: superpathway of methylglyoxal degradation

1. 2'-hydroxybiphenyl-2-sulfinate sulfohydrolase, EC 3.13.1.3
   2'-Hydroxybiphenyl-2-sulfinate + H2O <-> 2-Biphenylol + Sulfite  (c0lr)
   Genes: fig|6666666.1104740.peg.168
Subsystem: dibenzothiophene desulfurization

1. violaxanthin-neoxanthin isomerase (epoxide-opening), EC 5.3.99.9
   Violaxanthin <-> Neoxanthin  (c0lr)
   Genes: fig|6666666.1104740.peg.1552 or fig|6666666.1104740.peg.794 or fig|6666666.1104740.peg.1808 or fig|6666666.1104740.peg.1416 or fig|6666666.1104740.peg.498
2. violaxanthin neoxanthin isomerase epoxide opening, EC 5.3.99.9
   9'-cis-Neoxanthin <-> 9-cis-Violaxanthin  (c0lr)
   Genes: fig|6666666.1104740.peg.1808 or fig|6666666.1104740.peg.794 or fig|6666666.1104740.peg.498 or fig|6666666.1104740.peg.1416 or fig|6666666.1104740.peg.1552
Subsystem: Carotenoid biosynthesis

1. AMID5, EC 3.5.1.4
   Acrylamide + H2O -> Acrylate + NH3  (c0lr)
   Genes: fig|6666666.1104740.peg.418
Subsystem: Styrene degradation

1. methyloxaloacetate carboxy lyase 2 oxobutanoate forming, EC 4.1.1.3
   CO2 + 2-Oxobutyrate <-> Methyloxaloacetate + H+  (c0lr)
   Genes: fig|6666666.1104740.peg.1286
Subsystem: C5-Branched dibasic acid metabolism

1. D glucose 6 phosphate NADP plus 1 oxidoreductase, EC 1.1.1.363, 1.1.1.49
   NADP + D-glucose-6-phosphate <-> NADPH + H+ + 6-phospho-D-glucono-1-5-lactone  (c0lr)
   Genes: fig|6666666.1104740.peg.1452
Subsystem: pentose phosphate pathway (oxidative branch) I

1. D-Arabinonate hydro-lyase, EC 4.2.1.5
   D-Arabinonate <-> 2-Dehydro-3-deoxy-D-xylonate + H2O  (c0lr)
   Genes: fig|6666666.1104740.peg.1641
Subsystem: superpathway of pentose and pentitol degradation